Pathway: Nicotinate and nicotinamide metabolism - Burkholderia pseudomallei K96243
KEGG pathway bps00760
Organism: Burkholderia pseudomallei K96243 (Prokaryotes > Bacteria > Betaproteobacteria > Burkholderia)
The steps and any description are KEGG's general ones. This genome's genes are matched to them by orthology.
Class: Metabolism > Metabolism of cofactors and vitamins

## NAD biosynthesis, aspartate => quinolinate => NAD (module M00115, complete in this genome)
Step 1: L-Aspartate => Iminoaspartate. L-Aspartate + Oxygen <=> Iminoaspartate + Hydrogen peroxide (R00481, EC 1.4.3.16). Catalysed by L-aspartate oxidase: nadB (BPSL0914). Alternatively: L-Aspartate + NAD+ <=> Iminoaspartate + NADH + H+ (R07410, EC 1.4.1.21). Catalysed by aspartate dehydrogenase: BPSS0903. Alternatively: L-Aspartate + NADP+ <=> Iminoaspartate + NADPH + H+ (R07407, EC 1.4.1.21). Catalysed by aspartate dehydrogenase: BPSS0903.
Step 2: Iminoaspartate => Quinolinate. Quinolinate + 2 H2O + Orthophosphate <=> Iminoaspartate + Glycerone phosphate (R04292, EC 2.5.1.72). Catalysed by quinolinate synthase: nadA (BPSL0912).
Step 3: Quinolinate => Nicotinate D-ribonucleotide. Nicotinate D-ribonucleotide + Diphosphate + CO2 <=> Quinolinate + 5-Phospho-alpha-D-ribose 1-diphosphate (R03348, EC 2.4.2.19). Catalysed by nicotinate-nucleotide pyrophosphorylase (carboxylating): nadC (BPSL0913).
Step 4: Nicotinate D-ribonucleotide <=> Deamino-NAD+. ATP + Nicotinate D-ribonucleotide <=> Diphosphate + Deamino-NAD+ (R03005, EC 2.7.7.18). Catalysed by nicotinate-nucleotide adenylyltransferase: BPSL1162.
Step 5: Deamino-NAD+ => NAD+. ATP + Deamino-NAD+ + Ammonia <=> AMP + Diphosphate + NAD+ (R00189, EC 6.3.1.5). Catalysed by NAD+ synthase: nadE (BPSS1482). Alternatively: ATP + Deamino-NAD+ + L-Glutamine + H2O <=> AMP + Diphosphate + NAD+ + L-Glutamate (R00257, EC 6.3.5.1). Catalysed by NAD+ synthase (glutamine-hydrolysing): BPSL1026.

## Further reactions
Succinate semialdehyde => Succinate. Succinate semialdehyde + NAD+ + H2O <=> Succinate + NADH + H+ (R00713, EC 1.2.1.16). Catalysed by succinate-semialdehyde dehydrogenase / glutarate-semialdehyde dehydrogenase: gabD (BPSL1654), gabD (BPSS0280).
Succinate semialdehyde => Succinate. Succinate semialdehyde + NADP+ + H2O <=> Succinate + NADPH + H+ (R00714, EC 1.2.1.16, 1.2.1.79). Catalysed by succinate-semialdehyde dehydrogenase / glutarate-semialdehyde dehydrogenase: gabD.
Nicotinate D-ribonucleotide <=> Nicotinate. Nicotinate D-ribonucleotide + Diphosphate + ADP + Orthophosphate <=> Nicotinate + 5-Phospho-alpha-D-ribose 1-diphosphate + ATP + H2O + H+ (R01724, EC 6.3.4.21). Catalysed by nicotinate phosphoribosyltransferase: BPSL0717, BPSL2462.
Nicotinate D-ribonucleotide => Nicotinate D-ribonucleoside. Nicotinate D-ribonucleotide + H2O <=> Nicotinate D-ribonucleoside + Orthophosphate (R03346, EC 3.1.3.5). Catalysed by 5'/3'-nucleotidase: surE (BPSL1502).
Nicotinamide => Nicotinate. Nicotinamide + H2O <=> Nicotinate + Ammonia (R01268, EC 3.5.1.19). Catalysed by nicotinamidase/pyrazinamidase: BPSL1425.
Nicotinamide D-ribonucleotide <=> NAD+. ATP + Nicotinamide D-ribonucleotide <=> Diphosphate + NAD+ (R00137, EC 2.7.7.18). Catalysed by nicotinate-nucleotide adenylyltransferase: BPSL1162.
NAD+ => NADP+. ATP + NAD+ <=> ADP + NADP+ (R00104, EC 2.7.1.23). Catalysed by NAD+ kinase: BPSL2833.
NAD+ <=> NADP+. NADPH + NAD+ + H+ <=> NADP+ + NADH + H+ (R13176, EC 7.1.1.1). Catalysed by proton-translocating NAD(P)+ transhydrogenase subunit alpha: pntAA (BPSL2887), pntAB (BPSL2886); proton-translocating NAD(P)+ transhydrogenase subunit beta: pntB (BPSL2885).
Nicotinamide D-ribonucleotide => Nicotinate D-ribonucleotide. Nicotinamide D-ribonucleotide + H2O <=> Nicotinate D-ribonucleotide + Ammonia (R02322, EC 3.5.1.42). Catalysed by nicotinamide-nucleotide amidase: BPSL2962.
Nicotinamide D-ribonucleotide => Nicotinamide-beta-riboside. Nicotinamide D-ribonucleotide + H2O <=> Nicotinamide-beta-riboside + Orthophosphate (R02323, EC 3.1.3.5). Catalysed by 5'/3'-nucleotidase: surE.

## Modules complete in this genome
NAD biosynthesis, aspartate => quinolinate => NAD (M00115)
